Pathway: Biosynthesis of secondary metabolites - Anopheles marshallii (part 1 of 2)
KEGG pathway amrs01110
Organism: Anopheles marshallii (Eukaryotes > Animals > Insects > Diptera)
Derived from the reference map by orthology, which does not show that the pathway is active here.
Only part of this genome's gene assignments is listed here.
Class: Pathway map

## Heme biosynthesis, animals and fungi, glycine => heme (module M00868, complete in this genome)
(1) Glycine <=> 5-Aminolevulinate. Succinyl-CoA + Glycine <=> 5-Aminolevulinate + CoA + CO2 (R00830, EC 2.3.1.37). Catalysed by 5-aminolevulinate synthase: Alas (128719803).
(2) 5-Aminolevulinate <=> Porphobilinogen. 2 5-Aminolevulinate <=> Porphobilinogen + 2 H2O (R00036, EC 4.2.1.24). Catalysed by porphobilinogen synthase: 128719065.
(3) Porphobilinogen <=> Hydroxymethylbilane. 4 Porphobilinogen + H2O <=> Hydroxymethylbilane + 4 Ammonia (R00084, EC 2.5.1.61). Catalysed by hydroxymethylbilane synthase: l(3)02640 (128706993).
(4) Hydroxymethylbilane <=> Uroporphyrinogen III. Hydroxymethylbilane <=> Uroporphyrinogen III + H2O (R03165, EC 4.2.1.75). Catalysed by uroporphyrinogen-III synthase: Uros1 (128714519).
(5) Uroporphyrinogen III <=> Coproporphyrinogen III. Uroporphyrinogen III <=> Coproporphyrinogen III + 4 CO2 (R03197, EC 4.1.1.37). Catalysed by uroporphyrinogen decarboxylase: Urod (128706957).
(6) Coproporphyrinogen III <=> Protoporphyrinogen IX. Coproporphyrinogen III + Oxygen <=> Protoporphyrinogen IX + 2 CO2 + 2 H2O (R03220, EC 1.3.3.3). Catalysed by coproporphyrinogen III oxidase: Coprox (128713309).
(7) Protoporphyrinogen IX <=> Protoporphyrin. Protoporphyrinogen IX + 3 Oxygen <=> Protoporphyrin + 3 Hydrogen peroxide (R03222, EC 1.3.3.4). Catalysed by protoporphyrinogen/coproporphyrinogen III oxidase: Ppox (128718087).
(8) Protoporphyrin <=> Heme. Protoporphyrin + Fe2+ <=> Heme + 2 H+ (R00310, EC 4.98.1.1). Catalysed by protoporphyrin/coproporphyrin ferrochelatase: FeCH (128719469).

## C5 isoprenoid biosynthesis, mevalonate pathway (module M00095, complete in this genome)
(1) Acetyl-CoA <=> Acetoacetyl-CoA. 2 Acetyl-CoA <=> CoA + Acetoacetyl-CoA (R00238, EC 2.3.1.16). Catalysed by acetyl-CoA acyltransferase 2: yip2 (128714161); acetyl-CoA acyltransferase: Mtpbeta (128719014).
(2) Acetoacetyl-CoA + Acetyl-CoA <=> (S)-3-Hydroxy-3-methylglutaryl-CoA. (S)-3-Hydroxy-3-methylglutaryl-CoA + CoA <=> Acetyl-CoA + H2O + Acetoacetyl-CoA (R01978, EC 2.3.3.10). Catalysed by hydroxymethylglutaryl-CoA synthase: 128715753.
(3) (S)-3-Hydroxy-3-methylglutaryl-CoA <=> (R)-Mevalonate. (R)-Mevalonate + CoA + 2 NADP+ <=> (S)-3-Hydroxy-3-methylglutaryl-CoA + 2 NADPH + 2 H+ (R02082, EC 1.1.1.34). Catalysed by hydroxymethylglutaryl-CoA reductase (NADPH): Hmgcr (128707080).
(4) (R)-Mevalonate <=> (R)-5-Phosphomevalonate. ATP + (R)-Mevalonate <=> ADP + (R)-5-Phosphomevalonate (R02245, EC 2.7.1.36). Catalysed by mevalonate kinase: 128712501.
(5) (R)-5-Phosphomevalonate <=> (R)-5-Diphosphomevalonate. ATP + (R)-5-Phosphomevalonate <=> ADP + (R)-5-Diphosphomevalonate (R03245, EC 2.7.4.2). Catalysed by phosphomevalonate kinase: 128719023.
(6) (R)-5-Diphosphomevalonate <=> Isopentenyl diphosphate. ATP + (R)-5-Diphosphomevalonate <=> ADP + Orthophosphate + Isopentenyl diphosphate + CO2 (R01121, EC 4.1.1.33). Catalysed by diphosphomevalonate decarboxylase: Mvd (128710119).
(7) Isopentenyl diphosphate <=> Dimethylallyl diphosphate (R01123, EC 5.3.3.2). Catalysed by isopentenyl-diphosphate Delta-isomerase: Idi (128709717).

## C10-C20 isoprenoid biosynthesis, non-plant eukaryotes (module M00367, complete in this genome)
(1) Dimethylallyl diphosphate + Isopentenyl diphosphate <=> Geranyl diphosphate. Dimethylallyl diphosphate + Isopentenyl diphosphate <=> Diphosphate + Geranyl diphosphate (R01658, EC 2.5.1.1). Catalysed by farnesyl diphosphate synthase: Fpps (128711737); geranylgeranyl diphosphate synthase, type III: qm (128712740).
(2) Geranyl diphosphate + Isopentenyl diphosphate <=> trans,trans-Farnesyl diphosphate. Geranyl diphosphate + Isopentenyl diphosphate <=> Diphosphate + trans,trans-Farnesyl diphosphate (R02003, EC 2.5.1.10). Catalysed by farnesyl diphosphate synthase: Fpps; geranylgeranyl diphosphate synthase, type III: qm.
(3) trans,trans-Farnesyl diphosphate + Isopentenyl diphosphate <=> Geranylgeranyl diphosphate. trans,trans-Farnesyl diphosphate + Isopentenyl diphosphate <=> Diphosphate + Geranylgeranyl diphosphate (R02061, EC 2.5.1.29). Catalysed by geranylgeranyl diphosphate synthase, type III: qm.

## Ornithine-ammonia cycle (module M00978, partly present)
(1) Ammonia <=> L-Glutamine. ATP + L-Glutamate + Ammonia <=> ADP + Orthophosphate + L-Glutamine (R00253, EC 6.3.1.2). Catalysed by glutamine synthetase: Gs1 (128715229).
(2) L-Glutamine <=> Carbamoyl phosphate. 2 ATP + L-Glutamine + HCO3- + H2O <=> 2 ADP + Orthophosphate + L-Glutamate + Carbamoyl phosphate (R00575, EC 6.3.5.5). Catalysed by carbamoyl-phosphate synthase / aspartate carbamoyltransferase / dihydroorotase: rudimentary (128713626).
(3) Carbamoyl phosphate <=> L-Citrulline. Reaction R01398.
(4) L-Citrulline <=> N-(L-Arginino)succinate. ATP + L-Citrulline + L-Aspartate <=> AMP + Diphosphate + N-(L-Arginino)succinate (R01954, EC 6.3.4.5). Catalysed by argininosuccinate synthase: Ass (128707947).
(5) N-(L-Arginino)succinate <=> L-Arginine. N-(L-Arginino)succinate <=> Fumarate + L-Arginine (R01086, EC 4.3.2.1). Catalysed by argininosuccinate lyase: Argl (128711499).
(6) L-Arginine <=> CO2 + Ammonia. Reaction R13308.

## Further reactions
- 4,4-Dimethyl-5alpha-cholesta-8,14,24-trien-3beta-ol <=> 14-Demethyllanosterol. 14-Demethyllanosterol + NADP+ <=> 4,4-Dimethyl-5alpha-cholesta-8,14,24-trien-3beta-ol + NADPH + H+ (R05639, EC 1.3.1.70). Catalysed by Delta14-sterol reductase (lamin-B receptor): LBR (128707658).
- OPC8-CoA <=> trans-2-Enoyl-OPC8-CoA. OPC8-CoA + FAD <=> trans-2-Enoyl-OPC8-CoA + FADH2 (R07888, EC 1.3.3.6). Catalysed by acyl-CoA oxidase: 128710021.
- OPC6-CoA <=> trans-2-Enoyl-OPC6-CoA. OPC6-CoA + FAD <=> trans-2-Enoyl-OPC6-CoA + FADH2 (R07892, EC 1.3.3.6). Catalysed by acyl-CoA oxidase: 128710021.
- OPC4-CoA <=> trans-2-Enoyl-OPC4-CoA. OPC4-CoA + FAD <=> trans-2-Enoyl-OPC4-CoA + FADH2 (R07896, EC 1.3.3.6). Catalysed by acyl-CoA oxidase: 128710021.
- 4-Coumarate <=> p-Coumaroyl-CoA. ATP + 4-Coumarate + CoA <=> AMP + Diphosphate + p-Coumaroyl-CoA (R01616, EC 6.2.1.12). Catalysed by 4-coumarate--CoA ligase: 128708414, 128710071.
- 3-Methyl-2-oxobutanoic acid <=> L-Valine. L-Valine + 2-Oxoglutarate <=> 3-Methyl-2-oxobutanoic acid + L-Glutamate (R01214, EC 2.6.1.42). Catalysed by branched-chain amino acid aminotransferase: Bcat (128717917).
- (S)-3-Methyl-2-oxopentanoic acid <=> L-Isoleucine. L-Isoleucine + 2-Oxoglutarate <=> (S)-3-Methyl-2-oxopentanoic acid + L-Glutamate (R02199, EC 2.6.1.42). Catalysed by branched-chain amino acid aminotransferase: Bcat.
- L-Glutamate <=> L-Glutamyl-tRNA(Glu). tRNA(Glu) + L-Glutamate + ATP <=> L-Glutamyl-tRNA(Glu) + Diphosphate + AMP (R05578, EC 6.1.1.17). Catalysed by glutamyl-tRNA synthetase: GluRS-m (128707837); bifunctional glutamyl/prolyl-tRNA synthetase: GluProRS (128717993).
- 2-Phosphoglycolate <=> Glycolate. 2-Phosphoglycolate + H2O <=> Glycolate + Orthophosphate (R01334, EC 3.1.3.18). Catalysed by phosphoglycolate phosphatase: 128707146.
- Hydrogen peroxide <=> Oxygen. 2 Hydrogen peroxide <=> Oxygen + 2 H2O (R00009, EC 1.11.1.6). Catalysed by catalase: 128712071.
- Glyoxylate + L-Glutamate <=> 2-Oxoglutarate + Glycine. Glycine + 2-Oxoglutarate <=> Glyoxylate + L-Glutamate (R00372, EC 2.6.1.44). Catalysed by alanine-glyoxylate transaminase / (R)-3-amino-2-methylpropionate-pyruvate transaminase: 128719248.
- Glycine <=> L-Serine. 5,10-Methylenetetrahydrofolate + Glycine + H2O <=> Tetrahydrofolate + L-Serine (R00945, EC 2.1.2.1). Catalysed by glycine hydroxymethyltransferase: Shmt (128714751).
- Glycine <=> Ammonia. Glycine + Tetrahydrofolate + NAD+ <=> 5,10-Methylenetetrahydrofolate + Ammonia + CO2 + NADH + H+ (R01221, EC 1.4.1.27). Catalysed by glycine cleavage system P protein (glycine dehydrogenase): 128709865; dihydrolipoyl dehydrogenase: 128708408; glycine cleavage system T protein (aminomethyltransferase): 128707138; glycine cleavage system H protein: ppl (128711512).
- FMN <=> FAD. ATP + FMN <=> Diphosphate + FAD (R00161, EC 2.7.7.2). Catalysed by FAD synthetase: 128707134.
- 4-Hydroxybenzoate + all-trans-Polyprenyl diphosphate <=> 4-Hydroxy-3-polyprenylbenzoate. all-trans-Polyprenyl diphosphate + 4-Hydroxybenzoate <=> 4-Hydroxy-3-polyprenylbenzoate + Diphosphate (R05000, EC 2.5.1.39). Catalysed by 4-hydroxybenzoate polyprenyltransferase: Coq2 (128708496).
- 2-Methoxy-6-all-trans-polyprenyl-1,4-benzoquinol <=> 5-Methoxy-2-methyl-3-(all-trans-polyprenyl)benzene-1,4-diol. S-Adenosyl-L-methionine + 2-Methoxy-6-all-trans-polyprenyl-1,4-benzoquinol <=> S-Adenosyl-L-homocysteine + 5-Methoxy-2-methyl-3-(all-trans-polyprenyl)benzene-1,4-diol (R09737, EC 2.1.1.201). Catalysed by 2-methoxy-6-polyprenyl-1,4-benzoquinol methylase: Coq5 (128706991).
- D-Fructose 6-phosphate <=> D-Mannose 6-phosphate. D-Mannose 6-phosphate <=> D-Fructose 6-phosphate (R00772, EC 5.3.1.8). Catalysed by mannose-6-phosphate isomerase: Mpi (128711712).
- D-Mannose 6-phosphate <=> D-Mannose 1-phosphate (R01818, EC 5.4.2.8). Catalysed by phosphomannomutase: Pmm2 (128707096).
- D-Mannose 1-phosphate <=> GDP-mannose. GTP + D-Mannose 1-phosphate <=> Diphosphate + GDP-mannose (R00885, EC 2.7.7.13). Catalysed by mannose-1-phosphate guanylyltransferase: Gmppb (128707847).
- L-Methionine <=> S-Adenosyl-L-methionine. Orthophosphate + Diphosphate + S-Adenosyl-L-methionine <=> ATP + L-Methionine + H2O (R00177, EC 2.5.1.6). Catalysed by S-adenosylmethionine synthetase: Sam-S (128710977).
- L-Tryptophan <=> Tryptamine. L-Tryptophan <=> Tryptamine + CO2 (R00685, EC 4.1.1.105, 4.1.1.28). Catalysed by aromatic-L-amino-acid/L-tryptophan decarboxylase: 128715739.
- Acetyl-CoA + Oxaloacetate <=> Citrate. Citrate + CoA <=> Acetyl-CoA + H2O + Oxaloacetate (R00351, EC 2.3.3.1). Catalysed by citrate synthase: kdn (128709629).
- (S)-Malate <=> Oxaloacetate. (S)-Malate + NAD+ <=> Oxaloacetate + NADH + H+ (R00342, EC 1.1.1.37). Catalysed by malate dehydrogenase: Mdh1 (128710775); malate dehydrogenase: Mdh2 (128710492).
- Amylose <=> Starch (R02110, EC 2.4.1.18). Catalysed by 1,4-alpha-glucan branching enzyme: AGBE (128719191).
- L-Aspartate <=> beta-Alanine. L-Aspartate <=> beta-Alanine + CO2 (R00489, EC 4.1.1.15). Catalysed by glutamate decarboxylase: Gad1 (128716053).
- Phenylpyruvate <=> L-Phenylalanine. L-Phenylalanine + 2-Oxoglutarate <=> Phenylpyruvate + L-Glutamate (R00694, EC 2.6.1.1, 2.6.1.5). Catalysed by tyrosine aminotransferase: Tat (128719627); aspartate aminotransferase, cytoplasmic: Got1 (128709970); aspartate aminotransferase, mitochondrial: Got2 (128716048).
- trans,trans-Farnesyl diphosphate <=> ditrans,polycis-Polyprenyl diphosphate. trans,trans-Farnesyl diphosphate + n Isopentenyl diphosphate <=> ditrans,polycis-Polyprenyl diphosphate + n Diphosphate (R05556, EC 2.5.1.87). Catalysed by ditrans,polycis-polyprenyl diphosphate synthase: Dhdds (128706722).
- trans,trans-Farnesyl diphosphate <=> S-Farnesyl protein. trans,trans-Farnesyl diphosphate + Protein-cysteine <=> S-Farnesyl protein + Diphosphate (R09844, EC 2.5.1.58). Catalysed by protein farnesyltransferase subunit beta: Fntb (128719866); protein farnesyltransferase/geranylgeranyltransferase type-1 subunit alpha: Fnta (128706963).
- S-Farnesyl protein <=> Protein C-terminal S-farnesyl-L-cysteine. S-Farnesyl protein + H2O <=> Protein C-terminal S-farnesyl-L-cysteine + Peptide (R09845, EC 3.4.24.84). Catalysed by STE24 endopeptidase: 128719599; intramembrane prenyl-peptidase: 128707779.
- Protein C-terminal S-farnesyl-L-cysteine <=> Protein C-terminal S-farnesyl-L-cysteine methyl ester. S-Adenosyl-L-methionine + Protein C-terminal S-farnesyl-L-cysteine <=> S-Adenosyl-L-homocysteine + Protein C-terminal S-farnesyl-L-cysteine methyl ester (R04496, EC 2.1.1.100). Catalysed by protein-S-isoprenylcysteine O-methyltransferase: ste14 (128707622).
- Acyl-carrier protein + Malonyl-CoA <=> Malonyl-[acyl-carrier protein]. Malonyl-CoA + Acyl-carrier protein <=> CoA + Malonyl-[acyl-carrier protein] (R01626, EC 2.3.1.39). Catalysed by [acyl-carrier-protein] S-malonyltransferase: beg (128713716).
- Acetyl-CoA + Oxaloacetate <=> Citrate. ATP + Citrate + CoA <=> ADP + Orthophosphate + Acetyl-CoA + Oxaloacetate (R00352, EC 2.3.3.8). Catalysed by ATP citrate (pro-S)-lyase: ATPCL (128716139).
- Acetyl-CoA <=> Malonyl-CoA. ATP + Acetyl-CoA + HCO3- <=> ADP + Orthophosphate + Malonyl-CoA (R00742, EC 6.4.1.2). Catalysed by acetyl-CoA carboxylase / biotin carboxylase 1: ACC (128715701).
- Acetaldehyde <=> Acetate. Acetaldehyde + NAD+ + H2O <=> Acetate + NADH + H+ (R00710, EC 1.2.1.3). Catalysed by aldehyde dehydrogenase (NAD+): 128709348, 128715471; aldehyde dehydrogenase family 7 member A1: Aldh7A1 (128707463).
- Acetate <=> Acetyl-CoA. ATP + Acetate + CoA <=> AMP + Diphosphate + Acetyl-CoA (R00235, EC 6.2.1.1). Catalysed by acetyl-CoA synthetase: AcCoAS (128711232).
- Propanoyl-CoA + Acetyl-CoA <=> 2-Methylacetoacetyl-CoA. Propanoyl-CoA + Acetyl-CoA <=> CoA + 2-Methylacetoacetyl-CoA (R00927, EC 2.3.1.16). Catalysed by acetyl-CoA acyltransferase 2: yip2; acetyl-CoA acyltransferase: Mtpbeta.
- trans-Cinnamate <=> Cinnamoyl-CoA. ATP + trans-Cinnamate + CoA <=> AMP + Diphosphate + Cinnamoyl-CoA (R02255, EC 6.2.1.12). Catalysed by 4-coumarate--CoA ligase: 128708414, 128710071.
- Acetaldehyde <=> Acetate. Acetaldehyde + NADP+ + H2O <=> Acetate + NADPH + H+ (R00711, EC 1.2.1.5). Catalysed by aldehyde dehydrogenase (NAD(P)+): Aldh-III (128712685).
- Very-long-chain acyl-CoA + Malonyl-CoA <=> Very-long-chain 3-oxoacyl-CoA. Very-long-chain acyl-CoA + Malonyl-CoA <=> Very-long-chain 3-oxoacyl-CoA + CO2 + CoA (R10825, EC 2.3.1.199). Catalysed by elongation of very long chain fatty acids protein 6: Baldspot (128716357); elongation of very long chain fatty acids protein 1: 128716234; elongation of very long chain fatty acids protein 4: 128716233.
- Malonyl-CoA <=> Dodecanoyl-[acyl-carrier protein]. Malonyl-CoA + Acetyl-CoA <=> Dodecanoyl-[acyl-carrier protein] (R11671). Catalysed by [acyl-carrier-protein] S-malonyltransferase: beg.
- 4-Hydroxybenzoate + all-trans-Nonaprenyl diphosphate <=> 3-Nonaprenyl-4-hydroxybenzoate. all-trans-Nonaprenyl diphosphate + 4-Hydroxybenzoate <=> Diphosphate + 3-Nonaprenyl-4-hydroxybenzoate (R07273, EC 2.5.1.39). Catalysed by 4-hydroxybenzoate polyprenyltransferase: Coq2.
- L-Aspartate <=> Oxaloacetate. L-Aspartate + 2-Oxoglutarate <=> Oxaloacetate + L-Glutamate (R00355, EC 2.6.1.1). Catalysed by aspartate aminotransferase, cytoplasmic: Got1; aspartate aminotransferase, mitochondrial: Got2.
- Pyruvate <=> Phosphoenolpyruvate. ATP + Pyruvate <=> ADP + Phosphoenolpyruvate (R00200, EC 2.7.1.40). Catalysed by pyruvate kinase: 128718130.
- Pyruvate <=> Acetyl-CoA. Pyruvate + CoA + NAD+ <=> Acetyl-CoA + CO2 + NADH + H+ (R00209, EC 1.2.1.104). Catalysed by pyruvate dehydrogenase E1 component subunit alpha: 128715485; pyruvate dehydrogenase E1 component subunit beta: Pdhb (128715209); dihydrolipoyl dehydrogenase: 128708408; pyruvate dehydrogenase E2 component (dihydrolipoyllysine-residue acetyltransferase): muc (128715909).
- Oxaloacetate <=> Phosphoenolpyruvate. GTP + Oxaloacetate <=> GDP + Phosphoenolpyruvate + CO2 (R00431, EC 4.1.1.32). Catalysed by phosphoenolpyruvate carboxykinase (GTP): Pepck1 (128710061).
- Oxaloacetate <=> Phosphoenolpyruvate. ITP + Oxaloacetate <=> IDP + Phosphoenolpyruvate + CO2 (R00726, EC 4.1.1.32). Catalysed by phosphoenolpyruvate carboxykinase (GTP): Pepck1.
- Caffeate <=> Caffeoyl-CoA. ATP + Caffeate + CoA <=> AMP + Diphosphate + Caffeoyl-CoA (R01943, EC 6.2.1.12). Catalysed by 4-coumarate--CoA ligase: 128708414, 128710071.
- Ferulate <=> Feruloyl-CoA. ATP + Ferulate + CoA <=> AMP + Diphosphate + Feruloyl-CoA (R02194, EC 6.2.1.12). Catalysed by 4-coumarate--CoA ligase: 128708414, 128710071.
- Sinapyl alcohol <=> Syringyl lignin (R03919, EC 1.11.1.7). Catalysed by peroxidase: 128707722; peroxiredoxin 6: Prx6a (128716262).
- Sinapate <=> Sinapoyl-CoA. ATP + Sinapate + CoA <=> AMP + Diphosphate + Sinapoyl-CoA (R02221, EC 6.2.1.12). Catalysed by 4-coumarate--CoA ligase: 128708414, 128710071.
- 5-Hydroxyferulic acid <=> 5-Hydroxyferuloyl-CoA. 5-Hydroxyferulic acid + CoA + ATP <=> 5-Hydroxyferuloyl-CoA + AMP + Diphosphate (R06583, EC 6.2.1.12). Catalysed by 4-coumarate--CoA ligase: 128708414, 128710071.
- 3,4-Dihydroxy-L-phenylalanine <=> Dopamine. 3,4-Dihydroxy-L-phenylalanine <=> Dopamine + CO2 (R02080, EC 4.1.1.28). Catalysed by aromatic-L-amino-acid/L-tryptophan decarboxylase: 128715739.
- Dopamine <=> 3,4-Dihydroxyphenylacetaldehyde. Dopamine + H2O + Oxygen <=> 3,4-Dihydroxyphenylacetaldehyde + Ammonia + Hydrogen peroxide (R04300, EC 1.4.3.4). Catalysed by monoamine oxidase: shps (128719525).
- L-Tyrosine <=> 3-(4-Hydroxyphenyl)pyruvate. L-Tyrosine + 2-Oxoglutarate <=> 3-(4-Hydroxyphenyl)pyruvate + L-Glutamate (R00734, EC 2.6.1.1, 2.6.1.5). Catalysed by tyrosine aminotransferase: Tat; aspartate aminotransferase, cytoplasmic: Got1; aspartate aminotransferase, mitochondrial: Got2.
- L-Tyrosine <=> Tyramine. L-Tyrosine <=> Tyramine + CO2 (R00736, EC 4.1.1.28). Catalysed by aromatic-L-amino-acid/L-tryptophan decarboxylase: 128715739.
- L-Tyrosine <=> 3,4-Dihydroxy-L-phenylalanine. L-Tyrosine + Tetrahydrobiopterin + Oxygen <=> 3,4-Dihydroxy-L-phenylalanine + 4a-Hydroxytetrahydrobiopterin (R07212, EC 1.14.16.2). Catalysed by tyrosine 3-monooxygenase: ple (128710968).
- Coniferyl alcohol <=> Guaiacyl lignin (R02596, EC 1.11.1.7). Catalysed by peroxidase: 128707722; peroxiredoxin 6: Prx6a.
- 4-Coumaryl alcohol <=> p-Hydroxyphenyl lignin (R04007, EC 1.11.1.7). Catalysed by peroxidase: 128707722; peroxiredoxin 6: Prx6a.
- Dimethylallyl diphosphate <=> tRNA containing 6-isopentenyladenosine. Dimethylallyl diphosphate + tRNA adenine <=> Diphosphate + tRNA containing 6-isopentenyladenosine (R01122, EC 2.5.1.75). Catalysed by tRNA dimethylallyltransferase: 128719961.
- Menaquinol <=> 2,3-Epoxymenaquinone. 2,3-Epoxymenaquinone + Gla protein + H2O <=> Menaquinol + Gla protein precursor + CO2 + Oxygen (R09991, EC 4.1.1.90). Catalysed by vitamin K-dependent gamma-carboxylase: 128713055.
- Menaquinone <=> 2,3-Epoxymenaquinone. 2,3-Epoxymenaquinone + Dithiothreitol <=> Menaquinone + Oxidized dithiothreitol + H2O (R09992, EC 1.17.4.4). Catalysed by vitamin-K-epoxide reductase (warfarin-sensitive): Vkor (128712263).
- Phylloquinone <=> Vitamin K1 epoxide. Phylloquinone + Oxidized dithiothreitol + H2O <=> Vitamin K1 epoxide + Dithiothreitol (R03511, EC 1.17.4.4). Catalysed by vitamin-K-epoxide reductase (warfarin-sensitive): Vkor.
- Phylloquinol <=> Vitamin K1 epoxide. Gla protein + Vitamin K1 epoxide + H2O <=> Gla protein precursor + Phylloquinol + CO2 + Oxygen (R05144, EC 4.1.1.90). Catalysed by vitamin K-dependent gamma-carboxylase: 128713055.
- L-Histidine <=> Histamine. L-Histidine <=> Histamine + CO2 (R01167, EC 4.1.1.22). Catalysed by histidine decarboxylase: Hdc (128714311).
- L-Glutamate <=> 2-Oxoglutarate. 2 L-Glutamate + NAD+ <=> L-Glutamine + 2-Oxoglutarate + NADH + H+ (R00093, EC 1.4.1.14). Catalysed by glutamate synthase (NADH): 128715510.
- 2-Oxoglutarate <=> Succinyl-CoA. 2-Oxoglutarate + CoA + NAD+ <=> Succinyl-CoA + CO2 + NADH + H+ (R08549, EC 1.2.1.105). Catalysed by 2-oxoglutarate dehydrogenase E1 component: Nc73EF (128714723); dihydrolipoyl dehydrogenase: 128708408; 2-oxoglutarate dehydrogenase E2 component (dihydrolipoamide succinyltransferase): 128719444.
- L-Glutamate <=> L-Glutamyl 5-phosphate. ATP + L-Glutamate <=> ADP + L-Glutamyl 5-phosphate (R00239, EC 2.7.2.11). Catalysed by delta-1-pyrroline-5-carboxylate synthetase: P5CS (128719617).
- Uroporphyrinogen I <=> Coproporphyrinogen I. Uroporphyrinogen I <=> Coproporphyrinogen I + 4 CO2 (R04972, EC 4.1.1.37). Catalysed by uroporphyrinogen decarboxylase: Urod.
- Coproporphyrinogen III <=> Coproporphyrin III. Coproporphyrinogen III + 3 Oxygen <=> Coproporphyrin III + 3 Hydrogen peroxide (R04178, EC 1.3.3.15). Catalysed by protoporphyrinogen/coproporphyrinogen III oxidase: Ppox.
- Heme <=> Heme O. Heme + H2O + trans,trans-Farnesyl diphosphate <=> Heme O + Diphosphate (R07411, EC 2.5.1.141). Catalysed by heme o synthase: Cox10 (128715606).
- Heme O <=> Heme A. Heme O + H2O + 2 Acceptor <=> Heme A + 2 Reduced acceptor (R07412, EC 1.17.99.9). Catalysed by heme a synthase: 128707652.
- 3-Phospho-D-glycerate <=> 3-Phospho-D-glyceroyl phosphate. ATP + 3-Phospho-D-glycerate <=> ADP + 3-Phospho-D-glyceroyl phosphate (R01512, EC 2.7.2.3). Catalysed by phosphoglycerate kinase: Pgk (128713840).
- 3-Phospho-D-glycerate <=> 3-Phosphonooxypyruvate. 3-Phospho-D-glycerate + NAD+ <=> 3-Phosphonooxypyruvate + NADH + H+ (R01513, EC 1.1.1.95). Catalysed by D-3-phosphoglycerate dehydrogenase / 2-oxoglutarate reductase: 128711410.
- L-Serine <=> Pyruvate. L-Serine <=> Pyruvate + Ammonia (R00220, EC 4.3.1.19). Catalysed by threonine dehydratase: 128719476.
- L-Serine <=> O-Phospho-L-serine. O-Phospho-L-serine + H2O <=> L-Serine + Orthophosphate (R00582, EC 3.1.3.3). Catalysed by phosphoserine phosphatase: aay (128710253).
- O-Phospho-L-serine <=> 3-Phosphonooxypyruvate. O-Phospho-L-serine + 2-Oxoglutarate <=> 3-Phosphonooxypyruvate + L-Glutamate (R04173, EC 2.6.1.52). Catalysed by phosphoserine aminotransferase: 128719097.
- L-Serine <=> L-Cysteine. L-Serine + Hydrogen sulfide <=> L-Cysteine + H2O (R00891, EC 4.2.1.22). Catalysed by cystathionine beta-synthase: 128718881.
- L-Serine <=> L-Cystathionine. L-Serine + L-Homocysteine <=> L-Cystathionine + H2O (R01290, EC 4.2.1.22). Catalysed by cystathionine beta-synthase: 128718881.
- L-Cystathionine <=> L-Cysteine. L-Cystathionine + H2O <=> L-Cysteine + Ammonia + 2-Oxobutanoate (R01001, EC 4.4.1.1). Catalysed by cystathionine gamma-lyase: Cth (128707581).
- L-Cystathionine <=> L-Homocysteine. L-Cystathionine + H2O <=> L-Homocysteine + Ammonia + Pyruvate (R01286, EC 4.4.1.13). Catalysed by kynurenine---oxoglutarate transaminase / cysteine-S-conjugate beta-lyase / glutamine---phenylpyruvate transaminase: Kyat (128718080).
- 2-Oxo-5-methylthiopentanoic acid <=> Homomethionine. 2-Oxo-5-methylthiopentanoic acid + L-Amino acid <=> Homomethionine + 2-Oxo acid (R08622, EC 2.6.1.-). Catalysed by branched-chain amino acid aminotransferase: Bcat.
- L-Homocysteine <=> L-Methionine. S-Methyl-L-methionine + L-Homocysteine <=> 2 L-Methionine (R11063, EC 2.1.1.10). Catalysed by homocysteine S-methyltransferase: 128712082.
- D-Glycerate <=> 2-Phospho-D-glycerate. D-Glycerate + ATP <=> 2-Phospho-D-glycerate + ADP (R08572, EC 2.7.1.165). Catalysed by glycerate 2-kinase: 128714609.
- 2-Phospho-D-glycerate <=> Phosphoenolpyruvate. 2-Phospho-D-glycerate <=> Phosphoenolpyruvate + H2O (R00658, EC 4.2.1.11). Catalysed by enolase 1/2/3: Eno (128712011).
- Ammonia <=> L-Glutamine. L-Glutamine + H2O <=> L-Glutamate + Ammonia (R00256, EC 3.5.1.2, 6.3.5.5). Catalysed by glutaminase: GLS (128709438); carbamoyl-phosphate synthase / aspartate carbamoyltransferase / dihydroorotase: rudimentary.
- L-Proline <=> (S)-1-Pyrroline-5-carboxylate. L-Proline + Quinone <=> (S)-1-Pyrroline-5-carboxylate + Hydroquinone (R01253, EC 1.5.5.2). Catalysed by proline dehydrogenase: slgA (128708393).
- ADP <=> ATP. ATP + H2O <=> ADP + Orthophosphate (R00086, EC 3.6.1.15). Catalysed by nucleoside-triphosphatase: 128714836.
- ATP + 1-Acylglycerol <=> ADP + 1-Acyl-sn-glycerol 3-phosphate (R02757, EC 2.7.1.94). Catalysed by acylglycerol kinase: Mulk (128713540).
- Links 1-Acylglycerol and Glycerol. 1-Acylglycerol + H2O <=> Glycerol + Fatty acid (R01351, EC 3.1.1.23). Catalysed by abhydrolase domain-containing protein 16A: 128713450.
- Links Glycerol and D-Glyceraldehyde. Glycerol + NAD+ <=> D-Glyceraldehyde + NADH + H+ (R01036, EC 1.1.1.21). Catalysed by aldehyde reductase: 128708846.
- Links D-Glyceraldehyde and D-Glycerate. D-Glyceraldehyde + NAD+ + H2O <=> D-Glycerate + NADH + H+ (R01752, EC 1.2.1.3). Catalysed by aldehyde dehydrogenase (NAD+): 128709348, 128715471; aldehyde dehydrogenase family 7 member A1: Aldh7A1.
- Links Triacylglycerol and 1,2-Diacyl-sn-glycerol. Triacylglycerol + H2O <=> 1,2-Diacyl-sn-glycerol + Fatty acid (R02250, EC 3.1.1.3). Catalysed by pancreatic triacylglycerol lipase: 128710311.
- 1,2-Diacyl-sn-glycerol <=> Phosphatidate. Phosphatidate + H2O <=> 1,2-Diacyl-sn-glycerol + Orthophosphate (R02239, EC 3.1.3.4). Catalysed by phosphatidate phosphatase LPIN: Lpin (128715610); diacylglycerol diphosphate phosphatase / phosphatidate phosphatase: 128718946.
- Phosphatidylserine <=> Phosphatidylethanolamine. Phosphatidylserine <=> Phosphatidylethanolamine + CO2 (R02055, EC 4.1.1.65). Catalysed by phosphatidylserine decarboxylase: Pisd (128719432).
- Phosphatidylethanolamine <=> Phosphatidate. Phosphatidylethanolamine + H2O <=> Ethanolamine + Phosphatidate (R02051, EC 3.1.4.4). Catalysed by phospholipase D1/2: Pld (128709967); phospholipase D3/4: 128707907.
- Phosphatidate <=> CDP-diacylglycerol. CTP + Phosphatidate <=> Diphosphate + CDP-diacylglycerol (R01799, EC 2.7.7.41). Catalysed by phosphatidate cytidylyltransferase: Cds (128714187).
- Phosphatidylcholine <=> Phosphatidate. Phosphatidylcholine + H2O <=> Phosphatidate + Choline (R01310, EC 3.1.4.4). Catalysed by phospholipase D1/2: Pld; phospholipase D3/4: 128707907.
- Phosphatidate <=> 1-Acyl-sn-glycerol 3-phosphate. Phosphatidate + CoA <=> 1-Acyl-sn-glycerol 3-phosphate + Acyl-CoA (R02241, EC 2.3.1.51). Catalysed by lysophosphatidate acyltransferase: Agpat1 (128719665); lysophospholipid acyltransferase 1/2: oys (128716168); lysophosphatidic acid acyltransferase / lysophosphatidylinositol acyltransferase: 128711053.
- 1,2-Diacyl-sn-glycerol <=> Phosphatidate. ATP + 1,2-Diacyl-sn-glycerol <=> ADP + Phosphatidate (R02240, EC 2.7.1.107). Catalysed by diacylglycerol kinase (ATP): 128708970, rdgA (128710149).
- Links Triacylglycerol and 1,2-Diacyl-sn-glycerol. Triacylglycerol + CoA <=> 1,2-Diacyl-sn-glycerol + Acyl-CoA (R02251, EC 2.3.1.20). Catalysed by diacylglycerol O-acyltransferase 1: mdy (128715810).
- Phosphatidylcholine <=> (9Z,12Z,15Z)-Octadecatrienoic acid. Phosphatidylcholine + H2O <=> 1-Acyl-sn-glycero-3-phosphocholine + (9Z,12Z,15Z)-Octadecatrienoic acid (R07859, EC 3.1.1.4). Catalysed by calcium-independent phospholipase A2: iPLA2-VIA (128715952).
